Amino sugar and nucleotide sugar metabolism in Eubacterium sp. CAG:274
Subsystem of 1262888.0 (lanl/friendlyNets), a genome-scale metabolic model of Eubacterium sp. CAG:274. It holds 9 reactions and 8 genes.
The model file names no subsystems; reactions are grouped by the subsystem or pathway that their identifiers have in BiGG, VMH, KEGG or MetaCyc, so a group may be only a fragment of its pathway.

reaction | equation | compartment | EC | gene rule | PMID
UDP-N-acetylmuramate:NADP+ oxidoreductase | NADP + UDP-MurNAc <=> UDP-N-acetylglucosamine enolpyruvate + NADPH + H+ | cytosol | 1.1.1.158, 1.3.1.98 | CDC18618.1 | -
Acetyl-CoA:D-glucosamine-1-phosphate N-acetyltransferase | D-Glucosamine1-phosphate + Acetyl-CoA => N-Acetyl-D-glucosamine1-phosphate + CoA + H+ | cytosol | 2.3.1.157 | CDC21359.1 and CDC21359.1 | -
UTP:N-acetyl-alpha-D-glucosamine-1-phosphate uridylyltransferase | UTP + N-Acetyl-D-glucosamine1-phosphate => PPi + UDP-N-acetylglucosamine | cytosol | 2.7.7.23 | CDC21359.1 and CDC21359.1 | -
UDP-N-acetyl-D-glucosamine 2-epimerase | H2O + UDP-N-acetylglucosamine => N-Acetyl-D-mannosamine + UDP | cytosol | 3.2.1.183, 5.1.3.14 | CDC19271.1 | -
UDP-N-acetyl-D-glucosamine 2-epimerase | UDP-N-acetylglucosamine <=> UDP-N-acetyl-D-mannosamine | cytosol | 5.1.3.14 | CDC19271.1 | -
UDP-N-acetyl-D-mannosamine:NAD+ 1-oxidoreductase | H2O + 2 NAD + UDP-N-acetyl-D-mannosamine <=> UDP-N-acetyl-D-mannosaminouronate + 2 NADH + 3 H+ | cytosol | 1.1.1.-, 1.1.1.336 | CDC19121.1 | -
Phosphoenolpyruvate:UDP-N-acetyl-D-glucosamine 1-carboxyvinyl-transferase | UDP-N-acetylglucosamine + Phosphoenolpyruvate => Phosphate + UDP-N-acetylglucosamine enolpyruvate | cytosol | 2.5.1.7 | CDC19712.1 or CDC21483.1 or CDC19939.1 | -
UDP-N-acetyl-D-glucosamine 4-epimerase | UDP-N-acetylglucosamine => UDP-N-acetyl-D-galactosamine | cytosol | 5.1.3.2, 5.1.3.7 | - | -
D-Glucosamine 1-phosphate 1,6-phosphomutase | D-Glucosamine1-phosphate <=> D-Glucosamine phosphate | cytosol | 5.4.2.10 | CDC21427.1 | -

Genes: CDC19271.1, CDC19121.1, CDC18618.1, CDC19712.1, CDC21483.1, CDC19939.1, CDC21359.1, CDC21427.1